iEde2091 (ssbio/E_dermatitidis_model): Naphthalene degradation
Organism: an organism or community that the file does not name
5 reactions.
The model file names no subsystems; reactions are grouped by the subsystem or pathway that their identifiers have in BiGG, VMH, KEGG or MetaCyc, so a group may be only a fragment of its pathway.

- H+ + O2 + NADH + 3-Methylsalicylate ⇌ H2O + CO2 + NAD + 3-Methylcatechol in the cytosol. salicylate,NADH:oxygen oxidoreductase, no gene assigned.
- NAD + 1-Naphthalenemethanol ⇌ H+ + NADH + 1-Naphthaldehyde in the cytosol. alcohol:NAD+ oxidoreductase, no gene assigned.
- NAD + (2-Naphthyl)methanol ⇌ H+ + NADH + 2-Naphthaldehyde in the cytosol. alcohol:NAD+ oxidoreductase, no gene assigned.
- H+ + O2 + NADH + 4-Hydroxymethylsalicylate ⇌ H2O + CO2 + NAD + 4-Hydroxymethylcatechol in the cytosol. salicylate,NADH:oxygen oxidoreductase, no gene assigned.
- H+ + O2 + NADH + m-Cresotic acid ⇌ H2O + CO2 + NAD + 4-Methylcatechol in the cytosol. salicylate,NADH:oxygen oxidoreductase, no gene assigned.